Cardiolipin Biosynthesis CL(18:4(6Z,9Z,12Z,15Z)/20:2(11Z,14Z)/20:4(5Z,8Z,11Z,14Z)/18:1(9Z)) (SMP0246542)

Organism: Homo sapiens
Category: Metabolite Pathway / Metabolic

Summary:
Cardiolipin (CL) is an important component of the inner mitochondrial membrane where it constitutes about 20% of the total lipid composition. It is essential for the optimal function of numerous enzymes that are involved in mitochondrial energy metabolism (Wikipedia). Cardiolipin biosynthesis occurs mainly in the mitochondria, but there also exists an alternative synthesis route for CDP-diacylglycerol that takes place in the endoplasmic reticulum. This second route may supplement this pathway. All membrane-localized enzymes are coloured dark green in the image. First, dihydroxyacetone phosphate (or glycerone phosphate) from glycolysis is used by the cytosolic enzyme glycerol-3-phosphate dehydrogenase [NAD(+)] to synthesize sn-glycerol 3-phosphate. Second, the mitochondrial outer membrane enzyme glycerol-3-phosphate acyltransferase esterifies an acyl-group to the sn-1 position of sn-glycerol 3-phosphate to form 1-acyl-sn-glycerol 3-phosphate (lysophosphatidic acid or LPA). Third, the enzyme 1-acyl-sn-glycerol-3-phosphate acyltransferase converts LPA into phosphatidic acid (PA or 1,2-diacyl-sn-glycerol 3-phosphate) by esterifying an acyl-group to the sn-2 position of the glycerol backbone. PA is then transferred to the inner mitochondrial membrane to continue cardiolipin synthesis. Fourth, magnesium-dependent phosphatidate cytidylyltransferase catalyzes the conversion of PA into CDP-diacylglycerol. Fifth, CDP-diacylglycerol--glycerol-3-phosphate 3-phosphatidyltransferase synthesizes phosphatidylglycerophosphate (PGP). Sixth, phosphatidylglycerophosphatase and protein-tyrosine phosphatase dephosphorylates PGP to form phosphatidylglycerol (PG). Last, cardiolipin synthase catalyzes the synthesis of cardiolipin by transferring a phosphatidyl group from a second CDP-diacylglycerol to PG. It requires a divalent metal cation cofactor.

Proteins:
Glycerol-3-phosphate dehydrogenase [NAD(+)], cytoplasmic (GPD1, P21695); 1-Acyl-sn-glycerol-3-phosphate acyltransferase epsilon (AGPAT5, Q9NUQ2); Phosphatidate cytidylyltransferase 2 (CDS2, O95674); CDP-diacylglycerol--glycerol-3-phosphate 3-phosphatidyltransferase, mitochondrial (PGS1, Q32NB8); Phosphatidylglycerophosphatase and protein-tyrosine phosphatase 1 (PTPMT1, Q8WUK0); Cardiolipin synthase (CRLS1, Q9UJA2); Glycerol-3-phosphate acyltransferase

Genes in the diagram:
GPAM

Metabolites:
CDP-DG(20:4(5Z,8Z,11Z,14Z)/18:1(9Z)); Coenzyme A; Cytidine monophosphate; Cytidine triphosphate; Dihydroxyacetone phosphate; Eicosadienoyl-CoA; Glycerol 3-phosphate; Hydrogen Ion; LysoPA(18:4(6Z,9Z,12Z,15Z)/0:0); NAD; NADH; PA(18:4(6Z,9Z,12Z,15Z)/20:2(11Z,14Z)); PG(16:0/16:0); Phosphate; Pyrophosphate; Stearidonoyl-CoA; Water

Reactions among these elements:
1. Dihydroxyacetone phosphate + NADH => Glycerol 3-phosphate + NAD; catalyst: Glycerol-3-phosphate dehydrogenase [NAD(+)], cytoplasmic (GPD1)
2. Stearidonoyl-CoA + Glycerol 3-phosphate => Coenzyme A + LysoPA(18:4(6Z,9Z,12Z,15Z)/0:0); catalyst: Glycerol-3-phosphate acyltransferase (GPAM)
3. LysoPA(18:4(6Z,9Z,12Z,15Z)/0:0) + Eicosadienoyl-CoA => Coenzyme A + PA(18:4(6Z,9Z,12Z,15Z)/20:2(11Z,14Z)); catalyst: 1-Acyl-sn-glycerol-3-phosphate acyltransferase epsilon

References:
PMID 16678169, PMID 21173190, PMID 22409430, PMID 18238778, PMID 24549054, PMID 7772607, PMID 14702039, PMID 17974005